AGORA2 Blautia sp YL58: Glycerophospholipid metabolism (part 1 of 2)
Organism: Blautia sp YL58
155 reactions and 24 genes.

- 14-methyl-hexa-decanoyl-ACP + CoA <=> acyl carrier protein + fa12coa,Anteiso-C17:0 CoA Anteisoheptadecanoyl-CoA in the cytosol. 14-methyl-hexa-decanoyl-ACP[acyl-carrier-protein] transferase (EC 2.3.1.180), encoded by A4V09_RS03560. MetaNetX MNXR53361.
- 2-methylbutanoyl-CoA(4-) + acyl carrier protein <=> 2-methylbutanoyl-ACP,2-methylbutyryl-ACP + CoA in the cytosol. 2-methylbutanoyl-CoA[acyl-carrier-protein] transferase (EC 2.3.1.180), encoded by A4V09_RS03560. MetaNetX MNXR53357.
- 12-methyl-tetra-decanoyl-ACP + CoA <=> acyl carrier protein + fa4coa,Anteiso-C15:0 CoA Anteisopentadecanoyl-CoA in the cytosol. 12-methyl-tetra-decanoyl-ACP[acyl-carrier-protein] transferase (EC 2.3.1.180), encoded by A4V09_RS03560. MetaNetX MNXR53360.
- acyl carrier protein + isobutyryl-CoA(4-) <=> 2-methylpropionyl-ACP,isobutyryl-ACP + CoA in the cytosol. 2-methylpropionyl-CoA[acyl-carrier-protein] transferase (EC 2.3.1.180), encoded by A4V09_RS03560. MetaNetX MNXR53359.
- 14-methyl-pentadecanoyl-ACP + CoA <=> acyl carrier protein + fa6coa,Iso-C16:0 CoA Isohexadecanoyl-CoA in the cytosol. 14-methyl-pentadecanoyl-ACP[acyl-carrier-protein] transferase (EC 2.3.1.180), encoded by A4V09_RS03560. MetaNetX MNXR53365.
- 15-methyl-hexa-decanoyl-ACP + CoA <=> acyl carrier protein + fa11coa, Iso-C17:0 CoA Isoheptadecanoyl-CoA in the cytosol. 15-methyl-hexa-decanoyl-ACP[acyl-carrier-protein] transferase (EC 2.3.1.180), encoded by A4V09_RS03560. MetaNetX MNXR53363.
- 13-methyl-tetra-decanoyl-ACP + CoA <=> acyl carrier protein + fa3coa,Iso-C15:0 CoA Isopentadecanoyl-CoA in the cytosol. 13-methyl-tetra-decanoyl-ACP[acyl-carrier-protein] transferase (EC 2.3.1.180), encoded by A4V09_RS03560. MetaNetX MNXR53362.
- 12-methyl-tridecanoyl-ACP + CoA <=> acyl carrier protein + fa1coa,Iso-C14:0 CoA Isotetradecanoyl-CoA in the cytosol. 12-methyl-tridecanoyl-ACP[acyl-carrier-protein] transferase (EC 2.3.1.180), encoded by A4V09_RS03560. MetaNetX MNXR53364.
- acyl carrier protein + Isovaleryl-CoA <=> 3-methylbutanoyl-ACP,isovaleryl-ACP + CoA in the cytosol. 3-methylbutanoyl-CoA[acyl-carrier-protein] transferase (EC 2.3.1.180), encoded by A4V09_RS03560. MetaNetX MNXR53358.
- CoA + Palmitoyl-ACP (n-C16:0ACP) <=> acyl carrier protein + Palmitoyl-CoA (n-C16:0CoA) in the cytosol. hexadecanoyl-ACP[acyl-carrier-protein] transferase (EC 2.3.1.180), encoded by A4V09_RS03560. MetaNetX MNXR78083.
- CoA + Octadecanoyl-ACP (n-C18:0ACP) <=> acyl carrier protein + Stearoyl-CoA (n-C18:0CoA) in the cytosol. stearyl-ACP[acyl-carrier-protein] transferase (EC 2.3.1.180), encoded by A4V09_RS03560. MetaNetX MNXR53368.
- CoA + Myristoyl-ACP (n-C14:0ACP) <=> acyl carrier protein + Tetradecanoyl-CoA (n-C14:0CoA) in the cytosol. tetradecanoyl-ACP[acyl-carrier-protein] transferase (EC 2.3.1.180), encoded by A4V09_RS03560. MetaNetX MNXR53366.
- 1-tetradecanoyl-sn-glycerol 3-phosphate + Tetradecanoyl-CoA (n-C14:0CoA) => CoA + 1,2-ditetradecanoyl-sn-glycerol 3-phosphate in the cytosol. myristoyl-1-acylglycerol-3-phosphate O-acyltransferase (EC 2.3.1.51), encoded by A4V09_RS20115 or A4V09_RS17405. MetaNetX MNXR94333.
- CTP + H+ + 1,2-ditetradecanoyl-sn-glycerol 3-phosphate => CDP-1,2-ditetradecanoylglycerol + Diphosphate in the cytosol. CDP-diacylglycerol synthetase (n-C14:0) (EC 2.7.7.41), encoded by A4V09_RS04760. MetaNetX MNXR82152.
- CDP-1,2-ditetradecanoylglycerol + Glycerol 3-phosphate => CMP + H+ + Phosphatidylglycerophosphate (ditetradecanoyl, n-C14:0) in the cytosol. Phosphatidylglycerol synthase (n-C14:0) (EC 2.7.8.5), encoded by A4V09_RS07945 or A4V09_RS01585. MetaNetX MNXR69693.
- CDP-1,2-ditetradecanoylglycerol + L-serine => CMP + H+ + phosphatidylserine (ditetradecanoyl, n-C14:0) in the cytosol. Phosphatidylserine syntase (n-C14:0) (EC 2.7.8.8), encoded by A4V09_RS03335 or A4V09_RS07220. MetaNetX MNXR69813.
- H+ + phosphatidylserine (ditetradecanoyl, n-C14:0) => CO2 + phosphatidylethanolamine (ditetradecanoyl, n-C14:0) in the cytosol. Phosphatidylserine decarboxylase (n-C14:0) (EC 4.1.1.65), encoded by A4V09_RS03340 or A4V09_RS07215. MetaNetX MNXR69802.
- 1-octadecanoyl-sn-glycerol 3-phosphate + Stearoyl-CoA (n-C18:0CoA) => CoA + 1,2-dioctadecanoyl-sn-glycerol 3-phosphate in the cytosol. stearoyl-1-acylglycerol-3-phosphate O-acyltransferase (EC 2.3.1.51), encoded by A4V09_RS20115 or A4V09_RS17405. MetaNetX MNXR94334.
- CTP + H+ + 1,2-dioctadecanoyl-sn-glycerol 3-phosphate => CDP-1,2-dioctadecanoylglycerol + Diphosphate in the cytosol. CDP-diacylglycerol synthetase (n-C18:0) (EC 2.7.7.41), encoded by A4V09_RS04760. MetaNetX MNXR82154.
- CDP-1,2-dioctadecanoylglycerol + Glycerol 3-phosphate => CMP + H+ + Phosphatidylglycerophosphate (dioctadecanoyl, n-C18:0) in the cytosol. Phosphatidylglycerol synthase (n-C18:0) (EC 2.7.8.5), encoded by A4V09_RS07945 or A4V09_RS01585. MetaNetX MNXR69698.
- H2O + Phosphatidylglycerophosphate (dioctadecanoyl, n-C18:0) => Phosphatidylglycerol (dioctadecanoyl, n-C18:0) + phosphate in the cytosol. phosphatidylglycerol phosphate phosphatase (n-C18:0) (EC 3.1.3.27), no gene assigned. MetaNetX MNXR69686.
- 2 Phosphatidylglycerol (dioctadecanoyl, n-C18:0) <=> cardiolipin (tetraoctadecanoyl, n-C18:0) + Glycerol in the cytosol. stearoyl-cardiolipin synthase (EC 2.7.8.-), encoded by A4V09_RS05775 or A4V09_RS02995. MetaNetX MNXR80555.
- 2 Phosphatidylglycerol (ditetradecanoyl, n-C14:0) <=> cardiolipin (tetratetradecanoyl, n-C14:0) + Glycerol in the cytosol. myristoyl-cardiolipin synthase (EC 2.7.8.-), encoded by A4V09_RS05775 or A4V09_RS02995. MetaNetX MNXR94338.
- 2 Phosphatidylglycerol (dihexadecanoyl, n-C16:0) <=> cardiolipin (tetrahexadecanoyl, n-C16:0) + Glycerol in the cytosol. palmitoyl-cardiolipin synthase (EC 2.7.8.-), encoded by A4V09_RS05775 or A4V09_RS02995. MetaNetX MNXR80553.
- 2 Phosphatidylglycerol (12-methyl-tetradecanoyl, anteiso-C15) <=> cardiolipin (12-methyl-tetradecanoyl, anteiso-C15) + Glycerol in the cytosol. anteisopentadecanoyl-cardiolipin synthase (EC 2.7.8.-), encoded by A4V09_RS05775 or A4V09_RS02995. MetaNetX MNXR80560.
- 2 Phosphatidylglycerol (14-methyl-hexadecanoyl, anteiso-C17) <=> cardiolipin (14-methyl-hexadecanoyl, anteiso-C17) + Glycerol in the cytosol. anteisoheptadecanoyl-cardiolipin synthase (EC 2.7.8.-), encoded by A4V09_RS02995 or A4V09_RS05775. MetaNetX MNXR80557.
- 2 Phosphatidylglycerol (12-methyltridecanoyl, iso-C14) <=> cardiolipin (12-methyl-tridecanoyl, iso-C14) + Glycerol in the cytosol. isotetradecanoyl-cardiolipin synthase (EC 2.7.8.-), encoded by A4V09_RS02995 or A4V09_RS05775. MetaNetX MNXR80558.
- 2 Phosphatidylglycerol (13-methyltetradecanoyl, iso-C15) <=> cardiolipin (13-methyl-tetradecanoyl, iso-C15) + Glycerol in the cytosol. isopentadecanoyl-cardiolipin synthase (EC 2.7.8.-), encoded by A4V09_RS02995 or A4V09_RS05775. MetaNetX MNXR80559.
- 2 Phosphatidylglycerol (14-methylpentadecanoyl, iso-C16) <=> cardiolipin (14-methyl-pentadecanoyl, iso-C16) + Glycerol in the cytosol. isohexadecanoyl-cardiolipin synthase (EC 2.7.8.-), encoded by A4V09_RS02995 or A4V09_RS05775. MetaNetX MNXR80561.
- 2 Phosphatidylglycerol (15-methyl-hexadecanoyl, iso-C17) <=> cardiolipin (15-methyl-hexadecanoyl, iso-C17) + Glycerol in the cytosol. isoheptadecanoyl-cardiolipin synthase (EC 2.7.8.-), encoded by A4V09_RS05775 or A4V09_RS02995. MetaNetX MNXR80556.
- ATP + Glycerol => ADP + Glycerol 3-phosphate + H+ in the cytosol. Glycerol Kinase (EC 2.7.1.30), encoded by A4V09_RS04805 or A4V09_RS01645. Rhea 21647; KEGG R00847; MetaNetX MNXR100348.
- Dodecanoyl-ACP (n-C12:0ACP) + Glycerol 3-phosphate => 1-acyl-sn-glycerol 3-phosphate(2-) + acyl carrier protein in the cytosol. glycerol-3-phosphate acyltransferase (C12:0) (EC 2.3.1.15), encoded by A4V09_RS05480 and A4V09_RS05150. MetaNetX MNXR55513.
- 1-acyl-sn-glycerol 3-phosphate(2-) + Dodecanoyl-ACP (n-C12:0ACP) => acyl carrier protein + 1,2-didodecanoyl-sn-glycerol 3-phosphate in the cytosol. 1-tetradecanoyl-sn-glycerol 3-phosphate O-acyltransferase (n-C12:0) (EC 2.3.1.51), encoded by A4V09_RS17405 or A4V09_RS20115. MetaNetX MNXR68311.
- CTP + H+ + 1,2-didodecanoyl-sn-glycerol 3-phosphate => CDP-1,2-didodecanoylglycerol + Diphosphate in the cytosol. CDP-diacylglycerol synthetase (n-C12:0) (EC 2.7.7.41), encoded by A4V09_RS04760. MetaNetX MNXR68647.
- CDP-1,2-didodecanoylglycerol + Glycerol 3-phosphate => CMP + H+ + Phosphatidylglycerophosphate (didodecanoyl, n-C12:0) in the cytosol. Phosphatidylglycerol synthase (n-C12:0) (EC 2.7.8.5), encoded by A4V09_RS01585 or A4V09_RS07945. MetaNetX MNXR69692.
- CDP-1,2-didodecanoylglycerol + L-serine => CMP + H+ + phosphatidylserine (didodecanoyl, n-C12:0) in the cytosol. Phosphatidylserine syntase (n-C12:0) (EC 2.7.8.8), encoded by A4V09_RS07220 or A4V09_RS03335. MetaNetX MNXR69812.
- H+ + phosphatidylserine (didodecanoyl, n-C12:0) => CO2 + phosphatidylethanolamine (didodecanoyl, n-C12:0) in the cytosol. Phosphatidylserine decarboxylase (n-C12:0) (EC 4.1.1.65), encoded by A4V09_RS03340 or A4V09_RS07215. MetaNetX MNXR84034.
- 1-acyl-sn-glycerol 3-phosphate(2-) + H2O => laurate + Glycerol 3-phosphate + H+ in the cytosol. Lysophospholipase L1 (2-acylglycerophosphotidate, n-C12:0) (EC 3.1.1.5), encoded by A4V09_RS09835 or A4V09_RS15055. MetaNetX MNXR3269.
- Glycerol 3-phosphate + Myristoyl-ACP (n-C14:0ACP) => 1-tetradecanoyl-sn-glycerol 3-phosphate + acyl carrier protein in the cytosol. glycerol-3-phosphate acyltransferase (C14:0) (EC 2.3.1.15), encoded by A4V09_RS05480 and A4V09_RS05150. MetaNetX MNXR69065.
- 1-tetradecanoyl-sn-glycerol 3-phosphate + Myristoyl-ACP (n-C14:0ACP) => acyl carrier protein + 1,2-ditetradecanoyl-sn-glycerol 3-phosphate in the cytosol. 1-tetradecanoyl-sn-glycerol 3-phosphate O-acyltransferase (n-C14:0) (EC 2.3.1.51), encoded by A4V09_RS17405 or A4V09_RS20115. MetaNetX MNXR81582.
- 1-tetradecanoyl-sn-glycerol 3-phosphate + H2O => Glycerol 3-phosphate + H+ + tetradecanoate (n-C14:0) in the cytosol. Lysophospholipase L1 (2-acylglycerophosphotidate, n-C14:0) (EC 3.1.1.5), encoded by A4V09_RS09835 or A4V09_RS15055. MetaNetX MNXR3270.
- Glycerol 3-phosphate + cis-tetradec-7-enoyl-[acyl-carrier protein] (n-C14:1) => 1-tetradec-7-enoyl-sn-glycerol 3-phosphate + acyl carrier protein in the cytosol. glycerol-3-phosphate acyltransferase (C14:1) (EC 2.3.1.15), encoded by A4V09_RS05480 and A4V09_RS05150. MetaNetX MNXR69066.
- 1-tetradec-7-enoyl-sn-glycerol 3-phosphate + cis-tetradec-7-enoyl-[acyl-carrier protein] (n-C14:1) => acyl carrier protein + 1,2-ditetradec-7-enoyl-sn-glycerol 3-phosphate in the cytosol. 1-tetradec-7-enoyl-sn-glycerol 3-phosphate O-acyltransferase (n-C14:1) (EC 2.3.1.51), encoded by A4V09_RS20115 or A4V09_RS17405. MetaNetX MNXR68313.
- CTP + H+ + 1,2-ditetradec-7-enoyl-sn-glycerol 3-phosphate => CDP-1,2-ditetradec-7-enoylglycerol + Diphosphate in the cytosol. CDP-diacylglycerol synthetase (n-C14:1) (EC 2.7.7.41), encoded by A4V09_RS04760. MetaNetX MNXR68649.
- CDP-1,2-ditetradec-7-enoylglycerol + Glycerol 3-phosphate => CMP + H+ + Phosphatidylglycerophosphate (ditetradec-7-enoyl, n-C14:1) in the cytosol. Phosphatidylglycerol synthase (n-C14:1) (EC 2.7.8.5), encoded by A4V09_RS07945 or A4V09_RS01585. MetaNetX MNXR69694.
- CDP-1,2-ditetradec-7-enoylglycerol + L-serine => CMP + H+ + phosphatidylserine (ditetradec-7-enoyl, n-C14:1) in the cytosol. Phosphatidylserine syntase (n-C14:1) (EC 2.7.8.8), encoded by A4V09_RS07220 or A4V09_RS03335. MetaNetX MNXR69814.
- H+ + phosphatidylserine (ditetradec-7-enoyl, n-C14:1) => CO2 + phosphatidylethanolamine (ditetradec-7-enoyl, n-C14:1) in the cytosol. Phosphatidylserine decarboxylase (n-C14:1) (EC 4.1.1.65), encoded by A4V09_RS07215 or A4V09_RS03340. MetaNetX MNXR94266.
- 1-tetradec-7-enoyl-sn-glycerol 3-phosphate + H2O => Glycerol 3-phosphate + H+ + tetradecenoate (n-C14:1) in the cytosol. Lysophospholipase L1 (2-acylglycerophosphotidate, n-C14:1) (EC 3.1.1.5), encoded by A4V09_RS15055 or A4V09_RS09835. MetaNetX MNXR69333.
- Glycerol 3-phosphate + Palmitoyl-ACP (n-C16:0ACP) => 1-hexadecanoyl-sn-glycerol 3-phosphate + acyl carrier protein in the cytosol. glycerol-3-phosphate acyltransferase (C16:0) (EC 2.3.1.15), encoded by A4V09_RS05150 and A4V09_RS05480. MetaNetX MNXR69067.
- 1-hexadecanoyl-sn-glycerol 3-phosphate + Palmitoyl-CoA (n-C16:0CoA) => CoA + 1,2-dihexadecanoyl-sn-glycerol 3-phosphate in the cytosol. palmitoyl-1-acylglycerol-3-phosphate O-acyltransferase (EC 2.3.1.51), encoded by A4V09_RS20115 or A4V09_RS17405. MetaNetX MNXR94332.
- CTP + H+ + 1,2-dihexadecanoyl-sn-glycerol 3-phosphate => CDP-1,2-dihexadecanoylglycerol + Diphosphate in the cytosol. CDP-diacylglycerol synthetase (n-C16:0) (EC 2.7.7.41), encoded by A4V09_RS04760. MetaNetX MNXR82153.
- CDP-1,2-dihexadecanoylglycerol + Glycerol 3-phosphate => CMP + H+ + Phosphatidylglycerophosphate (dihexadecanoyl, n-C16:0) in the cytosol. Phosphatidylglycerol synthase (n-C16:0) (EC 2.7.8.5), encoded by A4V09_RS01585 or A4V09_RS07945. MetaNetX MNXR69695.
- CDP-1,2-dihexadecanoylglycerol + L-serine => CMP + H+ + phosphatidylserine (dihexadecanoyl, n-C16:0) in the cytosol. Phosphatidylserine syntase (n-C16:0) (EC 2.7.8.8), encoded by A4V09_RS03335 or A4V09_RS07220. MetaNetX MNXR69815.
- H+ + phosphatidylserine (dihexadecanoyl, n-C16:0) => CO2 + phosphatidylethanolamine (dihexadecanoyl, n-C16:0) in the cytosol. Phosphatidylserine decarboxylase (n-C16:0) (EC 4.1.1.65), encoded by A4V09_RS03340 or A4V09_RS07215. MetaNetX MNXR69804.
- 1-hexadecanoyl-sn-glycerol 3-phosphate + Palmitoyl-ACP (n-C16:0ACP) => acyl carrier protein + 1,2-dihexadecanoyl-sn-glycerol 3-phosphate in the cytosol. 1-hexadecanoyl-sn-glycerol 3-phosphate O-acyltransferase (n-C16:0) (EC 2.3.1.51), encoded by A4V09_RS20115 or A4V09_RS17405. MetaNetX MNXR81583.
- 1-hexadecanoyl-sn-glycerol 3-phosphate + H2O => Glycerol 3-phosphate + H+ + Hexadecanoate (n-C16:0) in the cytosol. Lysophospholipase L1 (2-acylglycerophosphotidate, n-C16:0) (EC 3.1.1.5), encoded by A4V09_RS15055 or A4V09_RS09835. MetaNetX MNXR69334.
- Glycerol 3-phosphate + cis-hexadec-9-enoyl-[acyl-carrier protein] (n-C16:1) => 1-hexadec-9-enoyl-sn-glycerol 3-phosphate + acyl carrier protein in the cytosol. glycerol-3-phosphate acyltransferase (C16:1) (EC 2.3.1.15), encoded by A4V09_RS05480 and A4V09_RS05150. MetaNetX MNXR82925.
- 1-hexadec-9-enoyl-sn-glycerol 3-phosphate + cis-hexadec-9-enoyl-[acyl-carrier protein] (n-C16:1) => acyl carrier protein + 1,2-dihexadec-9-enoyl-sn-glycerol 3-phosphate in the cytosol. 1-hexadec-7-enoyl-sn-glycerol 3-phosphate O-acyltransferase (n-C16:1) (EC 2.3.1.51), encoded by A4V09_RS20115 or A4V09_RS17405. MetaNetX MNXR81585.
- CTP + H+ + 1,2-dihexadec-9-enoyl-sn-glycerol 3-phosphate => CDP-1,2-dihexadec-9-enoylglycerol + Diphosphate in the cytosol. CDP-diacylglycerol synthetase (n-C16:1) (EC 2.7.7.41), encoded by A4V09_RS04760. MetaNetX MNXR68652.
- CDP-1,2-dihexadec-9-enoylglycerol + Glycerol 3-phosphate => CMP + H+ + Phosphatidylglycerophosphate (dihexadec-9-enoyl, n-C16:1) in the cytosol. Phosphatidylglycerol synthase (n-C16:1) (EC 2.7.8.5), encoded by A4V09_RS01585 or A4V09_RS07945. MetaNetX MNXR69697.
- CDP-1,2-dihexadec-9-enoylglycerol + L-serine => CMP + H+ + phosphatidylserine (dihexadec-9-enoyl, n-C16:1) in the cytosol. Phosphatidylserine syntase (n-C16:1) (EC 2.7.8.8), encoded by A4V09_RS03335 or A4V09_RS07220. MetaNetX MNXR69816.
- H+ + phosphatidylserine (dihexadec-9-enoyl, n-C16:1) => CO2 + phosphatidylethanolamine (dihexadec-9enoyl, n-C16:1) in the cytosol. Phosphatidylserine decarboxylase (n-C16:1) (EC 4.1.1.65), encoded by A4V09_RS07215 or A4V09_RS03340. MetaNetX MNXR84036.
- 1-hexadec-9-enoyl-sn-glycerol 3-phosphate + H2O => Glycerol 3-phosphate + H+ + Hexadecenoate (n-C16:1) in the cytosol. Lysophospholipase L1 (2-acylglycerophosphotidate, n-C16:1) (EC 3.1.1.5), encoded by A4V09_RS09835 or A4V09_RS15055. MetaNetX MNXR80380.
- Glycerol 3-phosphate + Octadecanoyl-ACP (n-C18:0ACP) => 1-octadecanoyl-sn-glycerol 3-phosphate + acyl carrier protein in the cytosol. glycerol-3-phosphate acyltransferase (C18:0) (EC 2.3.1.15), encoded by A4V09_RS05480 and A4V09_RS05150. MetaNetX MNXR82926.
- 1-octadecanoyl-sn-glycerol 3-phosphate + Octadecanoyl-ACP (n-C18:0ACP) => acyl carrier protein + 1,2-dioctadecanoyl-sn-glycerol 3-phosphate in the cytosol. 1-octadecanoyl-sn-glycerol 3-phosphate O-acyltransferase (n-C18:0) (EC 2.3.1.51), encoded by A4V09_RS20115 or A4V09_RS17405. MetaNetX MNXR81586.
- 1-octadecanoyl-sn-glycerol 3-phosphate + H2O => Glycerol 3-phosphate + H+ + octadecanoate (n-C18:0) in the cytosol. Lysophospholipase L1 (2-acylglycerophosphotidate, n-C18:0) (EC 3.1.1.5), encoded by A4V09_RS15055 or A4V09_RS09835. MetaNetX MNXR69336.
- Glycerol 3-phosphate + cis-octadec-11-enoyl-[acyl-carrier protein] (n-C18:1) => 1-octadec-11-enoyl-sn-glycerol 3-phosphate + acyl carrier protein in the cytosol. glycerol-3-phosphate acyltransferase (C18:1) (EC 2.3.1.15), encoded by A4V09_RS05480 and A4V09_RS05150. MetaNetX MNXR82928.
- 1-octadec-11-enoyl-sn-glycerol 3-phosphate + cis-octadec-11-enoyl-[acyl-carrier protein] (n-C18:1) => acyl carrier protein + 1,2-dioctadec-11-enoyl-sn-glycerol 3-phosphate in the cytosol. 1-octadec-7-enoyl-sn-glycerol 3-phosphate O-acyltransferase (n-C18:1) (EC 2.3.1.51), encoded by A4V09_RS20115 or A4V09_RS17405. MetaNetX MNXR81588.
- CTP + H+ + 1,2-dioctadec-11-enoyl-sn-glycerol 3-phosphate => CDP-1,2-dioctadec-11-enoylglycerol + Diphosphate in the cytosol. CDP-diacylglycerol synthetase (n-C18:1) (EC 2.7.7.41), encoded by A4V09_RS04760. MetaNetX MNXR68654.
- CDP-1,2-dioctadec-11-enoylglycerol + Glycerol 3-phosphate => CMP + H+ + Phosphatidylglycerophosphate (dioctadec-11-enoyl, n-C18:1) in the cytosol. Phosphatidylglycerol synthase (n-C18:1) (EC 2.7.8.5), encoded by A4V09_RS01585 or A4V09_RS07945. MetaNetX MNXR69699.
- CDP-1,2-dioctadec-11-enoylglycerol + L-serine => CMP + H+ + phosphatidylserine (dioctadec-11-enoyl, n-C18:1) in the cytosol. Phosphatidylserine syntase (n-C18:1) (EC 2.7.8.8), encoded by A4V09_RS03335 or A4V09_RS07220. MetaNetX MNXR69818.
- H+ + phosphatidylserine (dioctadec-11-enoyl, n-C18:1) => CO2 + phosphatidylethanolamine (dioctadec-11-enoyl, n-C18:1) in the cytosol. Phosphatidylserine decarboxylase (n-C18:1) (EC 4.1.1.65), encoded by A4V09_RS03340 or A4V09_RS07215. MetaNetX MNXR69807.
- 1-octadec-11-enoyl-sn-glycerol 3-phosphate + H2O => Glycerol 3-phosphate + H+ + octadecenoate (n-C18:1) in the cytosol. Lysophospholipase L1 (2-acylglycerophosphotidate, n-C18:1) (EC 3.1.1.5), encoded by A4V09_RS15055 or A4V09_RS09835. MetaNetX MNXR69337.
- fa4coa,Anteiso-C15:0 CoA Anteisopentadecanoyl-CoA + Glycerol 3-phosphate + H+ => 1-anteisopentadecanoyl-sn-glycerol 3-phosphate (12-methyl-tetradecanoyl, anteiso-C15) + CoA in the cytosol. anteisopentadecanoyl-glycerol-3-phosphate O-acyltransferase (EC 2.3.1.15), encoded by A4V09_RS05480 and A4V09_RS05150. MetaNetX MNXR28666.
- 1-anteisopentadecanoyl-sn-glycerol 3-phosphate (12-methyl-tetradecanoyl, anteiso-C15) + fa4coa,Anteiso-C15:0 CoA Anteisopentadecanoyl-CoA => CoA + H+ + 1,2-dianteisopentadecanoyl-sn-glycerol 3-phosphate (12-methyl-tetradecanoyl, anteiso-C15) in the cytosol. anteisopentadecanoyl-1-acylglycerol-3-phosphate O-acyltransferase (EC 2.3.1.51), encoded by A4V09_RS17405 or A4V09_RS20115. MetaNetX MNXR28675.
- CTP + H+ + 1,2-dianteisopentadecanoyl-sn-glycerol 3-phosphate (12-methyl-tetradecanoyl, anteiso-C15) => CDP-1,2-dianteisopentadecanoylglycerol (12-methyl-tetradecanoyl, anteiso-C15) + Diphosphate in the cytosol. anteisopentadecanoyl-phosphatidate cytidylyltransferase (EC 2.7.7.41), encoded by A4V09_RS04760. MetaNetX MNXR80505.
- CDP-1,2-dianteisopentadecanoylglycerol (12-methyl-tetradecanoyl, anteiso-C15) + Glycerol 3-phosphate => CMP + H+ + Phosphatidylglycerophosphate (12-methyl-tetradecanoyl, anteiso-C15) in the cytosol. anteisopentadecanoyl-CDPdiacylglycerolsn-glycerol-3-phosphate 3-phosphatidyltransferase (EC 2.7.8.5), encoded by A4V09_RS07945 or A4V09_RS01585. MetaNetX MNXR28720.
- CDP-1,2-dianteisopentadecanoylglycerol (12-methyl-tetradecanoyl, anteiso-C15) + L-serine => CMP + H+ + Phosphatidylserine (12-methyl-tetradecanoyl, anteiso-C15) in the cytosol. anteisopentadecanoyl-CDPdiacylglycerol-serine O-phosphatidyltransferase (EC 2.7.8.8), encoded by A4V09_RS03335 or A4V09_RS07220. MetaNetX MNXR28687.
- H+ + Phosphatidylserine (12-methyl-tetradecanoyl, anteiso-C15) => CO2 + Phosphatidylethanolamine (12-methyl-tetradecanoyl, anteiso-C15) in the cytosol. anteisopentadecanoyl-phosphatidylserine decarboxylase (EC 4.1.1.65), encoded by A4V09_RS07215 or A4V09_RS03340. MetaNetX MNXR28693.
- fa12coa,Anteiso-C17:0 CoA Anteisoheptadecanoyl-CoA + Glycerol 3-phosphate => 1-anteisoheptadecanoyl-sn-glycerol 3-phosphate (14-methyl-hexadecanoyl, anteiso-C17) + CoA in the cytosol. anteisoheptadecanoyl-glycerol-3-phosphate O-acyltransferase (EC 2.3.1.15), encoded by A4V09_RS05150 and A4V09_RS05480. MetaNetX MNXR28663.
- 1-anteisoheptadecanoyl-sn-glycerol 3-phosphate (14-methyl-hexadecanoyl, anteiso-C17) + fa12coa,Anteiso-C17:0 CoA Anteisoheptadecanoyl-CoA => CoA + 1,2-dianteisoheptadecanoyl-sn-glycerol 3-phosphate (14-methyl-hexadecanoyl, anteiso-C17) in the cytosol. anteisoheptadecanoyl-1-acylglycerol-3-phosphate O-acyltransferase (EC 2.3.1.51), encoded by A4V09_RS17405 or A4V09_RS20115. MetaNetX MNXR28671.